Path2Models BMID000000140761: One carbon pool by folate
Organism: Prochlorococcus marinus (strain MIT 9303)
18 reactions and 11 genes.
The model assigns no subsystems; reactions are grouped by the KEGG pathway of their KEGG reaction, so a group may be only a fragment of its pathway. Arrows are two-way because the pipeline did not curate directions.

1. 5,10-methylenetetrahydrofolate,NADPH:dUMP C-methyltransferase, EC 2.1.1.148
   H(+) + (6R)-5,10-methylenetetrahydrofolate + dUMP + NADPH ⇌ dTMP + NADP(+) + (6S)-5,6,7,8-tetrahydrofolate  (intracellular)
   Genes: P9303_03851

2. 5-methyltetrahydrofolate:NADP+ oxidoreductase, EC 1.5.1.20, 1.7.99.5
   H(+) + (6R)-5,10-methylenetetrahydrofolate + NADPH ⇌ 5-methyltetrahydrofolate(2-) + NADP(+)  (intracellular)
   Genes: P9303_26821

3. 5-Methyltetrahydrofolate:L-homocysteine S-methyltransferase, EC 2.1.1.13, 2.1.1.14
   L-methionine zwitterion + (6S)-5,6,7,8-tetrahydrofolate ⇌ homocysteine zwitterion + 5-methyltetrahydrofolate(2-)  (intracellular)
   Genes: P9303_14891

4. 5-methyltetrahydrofolate:NAD+ oxidoreductase, EC 1.5.1.20
   H(+) + NADH(2-) + (6R)-5,10-methylenetetrahydrofolate ⇌ 5-methyltetrahydrofolate(2-) + NAD(+)  (intracellular)
   Genes: P9303_26821

5. 5-methyltetrahydrofolate:ferredoxin oxidoreductase, EC 1.5.7.1
   2 H(+) + 2 reduced ferredoxin + (6R)-5,10-methylenetetrahydrofolate ⇌ 2 oxidized ferredoxin + 5-methyltetrahydrofolate(2-)  (intracellular)
   Genes: P9303_26821

6. 5,10-methylenetetrahydrofolate:NAD+ oxidoreductase, EC 1.5.1.15, 1.5.1.5
   (6R)-5,10-methylenetetrahydrofolate + NAD(+) ⇌ NADH(2-) + (6R)-5,10-methenyltetrahydrofolate  (intracellular)
   Genes: P9303_09321

7. R04326, EC 2.1.2.2
   H2O + N(1)-(5-phospho-D-ribosyl)glycinamide(1-) + (6R)-5,10-methenyltetrahydrofolate ⇌ 2 H(+) + N(2)-formyl-N(1)-(5-phospho-D-ribosyl)glycinamide(2-) + (6S)-5,6,7,8-tetrahydrofolate  (intracellular)
   Genes: P9303_15111 or P9303_30161

8. 10-Formyltetrahydrofolate:5'-phosphoribosylglycinamide formyltransferase, EC 2.1.2.2
   H(+) + N(2)-formyl-N(1)-(5-phospho-D-ribosyl)glycinamide(2-) + (6S)-5,6,7,8-tetrahydrofolate ⇌ 10-formyltetrahydrofolate(2-) + N(1)-(5-phospho-D-ribosyl)glycinamide(1-)  (intracellular)
   Genes: P9303_15111 or P9303_30161 or P9303_24851

9. 10-Formyltetrahydrofolate:5'-phosphoribosyl-5-amino-4-imidazolecarboxamide formyltransferase, EC 2.1.2.3
   10-formyltetrahydrofolate(2-) + 5-amino-1-(5-phospho-D-ribosyl)imidazole-4-carboxamide(2-) ⇌ 5-formamido-1-(5-phospho-D-ribosyl)imidazole-4-carboxamide(2-) + (6S)-5,6,7,8-tetrahydrofolate  (intracellular)
   Genes: P9303_24851 or P9303_15111 or P9303_30161

10. 5,10-Methylenetetrahydrofolate:glycine hydroxymethyltransferase, EC 2.1.2.1
   (6R)-5,10-methylenetetrahydrofolate + H2O + glycine ⇌ L-serine + (6S)-5,6,7,8-tetrahydrofolate  (intracellular)
   Genes: P9303_24721 or P9303_29531

11. S-aminomethyldihydrolipoylprotein:(6S)-tetrahydrofolate aminomethyltransferase (ammonia-forming), EC 2.1.2.10
   NH4(+) + dihydrolipoylprotein + (6R)-5,10-methylenetetrahydrofolate ⇌ (6S)-5,6,7,8-tetrahydrofolate + S(8)-aminomethyldihydrolipoylprotein  (intracellular)
   Genes: P9303_29531 or P9303_24721

12. 10-Formyltetrahydrofolate amidohydrolase, EC 3.5.1.10
   H2O + 10-formyltetrahydrofolate(2-) ⇌ H(+) + formate + (6S)-5,6,7,8-tetrahydrofolate  (intracellular)
   Genes: P9303_30021

13. Formate:tetrahydrofolate ligase (ADP-forming), EC 3.5.4.9, 6.3.4.3
   ATP + formate + (6S)-5,6,7,8-tetrahydrofolate ⇌ 10-formyltetrahydrofolate(2-) + ADP + phosphate  (intracellular)
   Genes: P9303_15111 or P9303_24851 or P9303_30161

14. 5,10-Methenyltetrahydrofolate 5-hydrolase (decyclizing), EC 3.5.4.9, 6.3.4.3
   H2O + (6R)-5,10-methenyltetrahydrofolate ⇌ H(+) + 10-formyltetrahydrofolate(2-)  (intracellular)
   Genes: P9303_09321

15. 10-Formyltetrahydrofolate:L-methionyl-tRNA N-formyltransferase, EC 2.1.2.9
   (6S)-5,6,7,8-tetrahydrofolate + N-formylmethionyl-tRNA(fMet) ⇌ 10-formyltetrahydrofolate(2-) + Met-tRNA(Met)  (intracellular)
   Genes: P9303_14401

16. 5,10-Methylenetetrahydrofolate:D-alanine 2-hydroxymethyltransferase, EC 2.1.2.7
   D-alanine zwitterion + (6R)-5,10-methylenetetrahydrofolate + H2O ⇌ 2-methylserine zwitterion + (6S)-5,6,7,8-tetrahydrofolate  (intracellular)
   Genes: P9303_24721 or P9303_29531

17. 5,10-methylenetetrahydrofolate:NADP+ oxidoreductase, EC 1.5.1.5
   (6R)-5,10-methylenetetrahydrofolate + NADP(+) ⇌ (6R)-5,10-methenyltetrahydrofolate + NADPH  (intracellular)
   Genes: P9303_09321

18. S-Aminomethyldihydrolipoylprotein:(6S)-tetrahydrofolate aminomethyltransferase (ammonia-forming), EC 2.1.2.10
   H2O + (6R)-5,10-methenyltetrahydrofolate ⇌ H(+) + 5-Formyltetrahydrofolate  (intracellular)
   Genes: P9303_29531

Genes: P9303_15111, P9303_30161, P9303_24851, P9303_03851, P9303_24721, P9303_29531, P9303_14891, P9303_30021, P9303_26821, P9303_09321, P9303_14401